One subsystem of all_models_refined (auz107/DS_Lab), a genome-scale metabolic model of Zea mays: 13 reactions and 14 genes.
The model file names no subsystems; reactions are grouped by the subsystem or pathway that their identifiers have in BiGG, VMH, KEGG or MetaCyc, so a group may be only a fragment of its pathway.

1. Aldehyde:NAD+ oxidoreductase
   H2O + NAD+ + Perillyl aldehyde -> 2 H+ + NADH + Perillic acid  (cytosol)
   Genes: LOC103638170 [GRMZM2G393146]

2. perillic acid:CoA ligase (ADP-forming)
   ATP + 2 CoA + 2 Perillic acid <-> H2O + Orthophosphate + ADP + 2 Perillyl-CoA  (cytosol)

3. 2-hydroxy-4-isopropenylcyclohexane-1-carboxyl-CoA hydro-lyase
   H2O + Perillyl-CoA <-> 2-Hydroxy-4-isopropenylcyclohexane-1-carboxyl-CoA  (cytosol)

4. rxn07103
   Hydrogen-acceptor + 2-Hydroxy-4-isopropenylcyclohexane-1-carboxyl-CoA -> Hydrogen-donor + 4-Isopropenyl-2-oxy-cyclohexanecarboxyl-CoA  (cytosol)
   Genes: LOC100193279 [GRMZM2G173192]

5. alpha-Pinene dehydrogenase
   Hydrogen-donor + alpha-Pinene -> H2O + Hydrogen-acceptor + Myrtenol  (cytosol)
   Genes: LOC100275494 [GRMZM2G029262]

6. Myrtenol dehydrogenase
   Oxygen + Hydrogen-acceptor + Myrtenol -> 2 H2O + Hydrogen-donor + Myrtenal  (cytosol)
   Genes: LOC100272982 [GRMZM2G013726]

7. alpha-Pinene monooxygenase
   Oxygen + alpha-Pinene -> H2O + Pinocarveol  (cytosol)
   Genes: LOC103627785 [GRMZM2G069298] and LOC103627785 [GRMZM2G069298]

8. Pinocarveol dehydrogenase
   Pinocarveol -> Pinocarvone  (cytosol)
   Genes: LOC100193476 [GRMZM2G128744] or LOC100280321 [GRMZM2G082185] or (LOC542438 [GRMZM2G005887] and LOC100280321 [GRMZM2G082185]) or LOC100216722 [GRMZM2G036708]

9. cis-2-Methyl-5-isopropylhexa-2,5-dienoyl-CoA hydro-lyase
   H2O + cis-2-Methyl-5-isopropylhexa-2,5-dienoyl-CoA -> 3-Hydroxy-2,6-dimethyl-5-methylene-heptanoyl-CoA  (cytosol)
   Genes: (LOC100383438 [GRMZM2G147884] and LOC103641531 [GRMZM2G359298]) or LOC100279491 [GRMZM2G042660]

10. 3-Hydroxy-2,6-dimethyl-5-methylene-heptanoyl-CoA dehydrogenase
   NAD+ + 3-Hydroxy-2,6-dimethyl-5-methylene-heptanoyl-CoA -> H+ + NADH + 2,6-Dimethyl-5-methylene-3-oxo-heptanoyl-CoA  (cytosol)

11. 2,6-Dimethyl-5-methylene-3-oxo-heptanoyl-CoA C-acetyltransferase
   CoA + 2,6-Dimethyl-5-methylene-3-oxo-heptanoyl-CoA -> Propanoyl-CoA + 3-Isopropylbut-3-enoyl-CoA  (cytosol)

12. 3-Isopropylbut-3-enoyl-CoA thioesterase
   H2O + 3-Isopropylbut-3-enoyl-CoA -> H+ + CoA + 3-Isopropylbut-3-enoic acid  (cytosol)

13. trans-2-Methyl-5-isopropylhexa-2,5-dienoyl-CoA hydro-lyase
   H2O + trans-2-Methyl-5-isopropylhexa-2,5-dienoyl-CoA -> 3-Hydroxy-2,6-dimethyl-5-methylene-heptanoyl-CoA  (cytosol)
   Genes: (LOC100279574 [GRMZM2G113033] and LOC100279574 [GRMZM2G113033]) and (LOC100279574 [GRMZM2G113033] and LOC100279574 [GRMZM2G113033]) and (LOC100279574 [GRMZM2G113033] and LOC100279574 [GRMZM2G113033]) and (LOC100279574 [GRMZM2G113033] and LOC100279574 [GRMZM2G113033]) and (GRMZM2G448344 and GRMZM2G448344)

Subsystem: Limonene and pinene degradation